One subsystem of 699035.5.PATRIC.KEGGprot.bhi (csbl/cdifficile_diet_interactions), a genome-scale metabolic model of an organism or community that the file does not name: 10 reactions and 11 genes.
The model file names no subsystems; reactions are grouped by the subsystem or pathway that their identifiers have in BiGG, VMH, KEGG or MetaCyc, so a group may be only a fragment of its pathway.
Identifiers like vei:Veis_0353 are KEGG genes, often of other species, which seem to stand in for this genome's matching genes.

reaction | equation | compartment | EC | gene rule | PMID
Indole Acetamide Hydrolase | Indole-3-acetamide + H2O -> Indoleacetate + NH3 | cytosol | 3.5.1.4 | vei:Veis_0353 or lagg:B0E33_10030 or fbt:D770_25305 | -
3-Indoleacetonitrile aminohydrolase | 3-Indoleacetonitrile + 2 H2O <-> NH3 + Indoleacetate | cytosol | 3.5.5.1 | cdf:CD630_28420 or lrs:PX52LOC_04805 | -
Indole-3-acetaldehyde:NAD+ oxidoreductase | Indoleacetaldehyde + H2O + NAD <-> NADH + 2 H+ + Indoleacetate | cytosol | 1.2.1.3 | cdc:CD196_2070 | -
Acetyl-CoA:aralkylamine N-acetyltransferase | Serotonin + Acetyl-CoA -> N-Acetylserotonin + CoA + H+ | cytosol | 2.3.1.87 | pprf:DPRO_3122 | -
5-Hydroxyindoleacetaldehyde:NAD+ oxidoreductase | 5-Hydroxyindoleacetaldehyde + H2O + NAD <-> 5-Hydroxyindoleacetate + NADH + 2 H+ | cytosol | 1.2.1.3 | cdc:CD196_2070 | -
Hydorogen-peroxide:hydrogen-peroxide oxidoreductase | 2 3-Hydroxyanthranilate + 4 O2 -> 2 O2- + Cinnavalininate + 2 H2O2 + 2 H+ | cytosol | 1.11.1.21, 1.11.1.6 | rsa:RSal33209_0845 | -
2-Aminomuconate Aminohydrolase | o-Aminomuconate + H2O -> 4-Oxalocrotonate + NH3 | cytosol | 3.5.99.5 | mau:Micau_4936 or sufl:FIL70_14010 | -
Arylformamidase | N-Formylkynurenine + H2O <-> L-Kynurenine + Formate + H+ | cytosol | 3.5.1.9 | pdc:CDIF630_02175 | -
Aryl-formylamine amidohydrolase | 5-Hydroxy-N-formylkynurenine + H2O <-> 5-Hydroxykynurenine + Formate + H+ | cytosol | 3.5.1.9 | pdc:CDIF630_02175 | -
N-Formylanthranilate amidohydrolase | Formylanthranilate + H2O <-> Formate + H+ + Anthranilate | cytosol | 3.5.1.9 | pdc:CDIF630_02175 | -

Genes: vei:Veis_0353, lagg:B0E33_10030, fbt:D770_25305, cdf:CD630_28420, lrs:PX52LOC_04805, pprf:DPRO_3122, cdc:CD196_2070, rsa:RSal33209_0845, mau:Micau_4936, sufl:FIL70_14010, pdc:CDIF630_02175

Subsystem: Tryptophan metabolism